# Biosynthesis of nucleotide sugars - Aciduliprofundum boonei
KEGG pathway abi01250
Organism: Aciduliprofundum boonei (Prokaryotes > Archaea > Thermoplasmatota > Aciduliprofundum)
The steps and any description are KEGG's general ones. This genome's genes are matched to them by orthology.
Class: Pathway map

[dTDP-L-Rha biosynthesis, Glc-1P => dTDP-L-Rha (module M00793, complete in this genome)]
1. D-Glucose 1-phosphate => dTDP-glucose. dTTP + D-Glucose 1-phosphate <=> Diphosphate + dTDP-glucose (R02328, EC 2.7.7.24). Catalysed by glucose-1-phosphate thymidylyltransferase: Aboo_0257, Aboo_0285, Aboo_1161; UDP-N-acetylglucosamine diphosphorylase / glucose-1-phosphate thymidylyltransferase / UDP-N-acetylgalactosamine diphosphorylase / glucosamine-1-phosphate N-acetyltransferase / galactosamine-1-phosphate N-acetyltransferase: Aboo_0280.
2. dTDP-glucose => dTDP-4-oxo-6-deoxy-D-glucose. dTDP-glucose <=> dTDP-4-oxo-6-deoxy-D-glucose + H2O (R06513, EC 4.2.1.46). Catalysed by dTDP-glucose 4,6-dehydratase: Aboo_0256.
3. dTDP-4-oxo-6-deoxy-D-glucose <=> dTDP-4-dehydro-beta-L-rhamnose (R06514, EC 5.1.3.13). Catalysed by dTDP-4-dehydrorhamnose 3,5-epimerase: Aboo_0255.
4. dTDP-4-dehydro-beta-L-rhamnose => dTDP-L-rhamnose. dTDP-L-rhamnose + NADP+ <=> dTDP-4-dehydro-beta-L-rhamnose + NADPH + H+ (R02777, EC 1.1.1.133). Catalysed by dTDP-4-dehydrorhamnose reductase: Aboo_0254.

[UDP-GlcNAc biosynthesis, prokaryotes, Fru-6P => UDP-GlcNAc (module M00909, complete in this genome)]
1. D-Fructose 6-phosphate => D-Glucosamine 6-phosphate. L-Glutamine + D-Fructose 6-phosphate <=> L-Glutamate + D-Glucosamine 6-phosphate (R00768, EC 2.6.1.16). Catalysed by glutamine---fructose-6-phosphate transaminase (isomerizing): Aboo_0284.
2. D-Glucosamine 6-phosphate => alpha-D-Glucosamine 1-phosphate. alpha-D-Glucosamine 1-phosphate <=> D-Glucosamine 6-phosphate (R02060, EC 5.4.2.10). Catalysed by phosphoglucosamine mutase: Aboo_0282.
3. alpha-D-Glucosamine 1-phosphate => N-Acetyl-alpha-D-glucosamine 1-phosphate. Acetyl-CoA + alpha-D-Glucosamine 1-phosphate <=> CoA + N-Acetyl-alpha-D-glucosamine 1-phosphate (R05332, EC 2.3.1.157). Catalysed by UDP-N-acetylglucosamine diphosphorylase / glucose-1-phosphate thymidylyltransferase / UDP-N-acetylgalactosamine diphosphorylase / glucosamine-1-phosphate N-acetyltransferase / galactosamine-1-phosphate N-acetyltransferase: Aboo_0280.
4. N-Acetyl-alpha-D-glucosamine 1-phosphate => UDP-N-acetyl-alpha-D-glucosamine. UTP + N-Acetyl-alpha-D-glucosamine 1-phosphate <=> Diphosphate + UDP-N-acetyl-alpha-D-glucosamine (R00416, EC 2.7.7.23). Catalysed by UDP-N-acetylglucosamine diphosphorylase / glucose-1-phosphate thymidylyltransferase / UDP-N-acetylgalactosamine diphosphorylase / glucosamine-1-phosphate N-acetyltransferase / galactosamine-1-phosphate N-acetyltransferase: Aboo_0280.

[UDP-GalNAc biosynthesis, Fru-6P => UDP-GalNAc (module M01002, partly present)]
1. D-Fructose 6-phosphate => D-Glucosamine 6-phosphate. Reaction R00768 (Aboo_0284), as in step 1 of module M00909.
2. D-Glucosamine 6-phosphate <=> D-Galactosamine 6-phosphate. Reaction R12220. No gene is listed for this step.
3. D-Galactosamine 6-phosphate => alpha-D-Galactosamine 1-phosphate. Reaction R12221. No gene is listed for this step.
4. alpha-D-Galactosamine 1-phosphate => N-Acetyl-alpha-D-galactosamine 1-phosphate. Acetyl-CoA + alpha-D-Galactosamine 1-phosphate <=> CoA + N-Acetyl-alpha-D-galactosamine 1-phosphate (R12242, EC 2.3.1.276). Catalysed by UDP-N-acetylglucosamine diphosphorylase / glucose-1-phosphate thymidylyltransferase / UDP-N-acetylgalactosamine diphosphorylase / glucosamine-1-phosphate N-acetyltransferase / galactosamine-1-phosphate N-acetyltransferase: Aboo_0280.
5. N-Acetyl-alpha-D-galactosamine 1-phosphate => UDP-N-acetyl-D-galactosamine. UTP + N-Acetyl-alpha-D-galactosamine 1-phosphate <=> Diphosphate + UDP-N-acetyl-D-galactosamine (R10183, EC 2.7.7.83). Catalysed by UDP-N-acetylglucosamine diphosphorylase / glucose-1-phosphate thymidylyltransferase / UDP-N-acetylgalactosamine diphosphorylase / glucosamine-1-phosphate N-acetyltransferase / galactosamine-1-phosphate N-acetyltransferase: Aboo_0280.

[Further reactions]
UDP-N-acetyl-alpha-D-glucosamine => UDP-N-acetyl-2-amino-2-deoxy-D-glucuronate. UDP-N-acetyl-alpha-D-glucosamine + 2 NAD+ + H2O <=> UDP-N-acetyl-2-amino-2-deoxy-D-glucuronate + 2 NADH + 2 H+ (R00421, EC 1.1.1.136). Catalysed by UDP-N-acetyl-D-glucosamine dehydrogenase: Aboo_0240.
D-Mannose 6-phosphate <=> D-Mannose 1-phosphate (R01818, EC 5.4.2.8). Catalysed by phosphomannomutase / phosphoglucomutase: Aboo_0187, Aboo_1538.
alpha-D-Glucose 6-phosphate => D-Glucose 1-phosphate. D-Glucose 1-phosphate <=> alpha-D-Glucose 6-phosphate (R00959, EC 5.4.2.2). Catalysed by phosphomannomutase / phosphoglucomutase: Aboo_0187, Aboo_1538.
alpha-D-Galactose => alpha-D-Galactose 1-phosphate. ATP + alpha-D-Galactose <=> ADP + alpha-D-Galactose 1-phosphate (R01092, EC 2.7.1.6). Catalysed by galactokinase: Aboo_0532.
UDP-glucose <=> UDP-alpha-D-galactose (R00291, EC 5.1.3.2). Catalysed by UDP-glucose 4-epimerase: Aboo_0148, Aboo_0279.

[Modules complete in this genome]
dTDP-L-Rha biosynthesis, Glc-1P => dTDP-L-Rha (M00793)
UDP-GlcNAc biosynthesis, prokaryotes, Fru-6P => UDP-GlcNAc (M00909)
